EMBL GEMs Streptomyces tsukubensis NRRL18488: Methylglyoxal Metabolism
Organism: Streptomyces tsukubensis NRRL18488
4 reactions and 6 genes.
The model file names no subsystems; reactions are grouped by the subsystem or pathway that their identifiers have in BiGG, VMH, KEGG or MetaCyc, so a group may be only a fragment of its pathway.

- Dihydroxyacetone phosphate → Methylglyoxal + Phosphate in the cytosol. Methylglyoxal synthase (EC 4.2.3.3), spontaneous (no gene).
- H+ + Methylglyoxal + NADPH → Acetol + NADP+ in the cytosol. Aldose reductase (methylglyoxal) (EC 1.1.1.-), encoded by B7R87_RS31400 or B7R87_RS28555 or mgrA.
- Reduced glutathione + Methylglyoxal → (R)-S-Lactoylglutathione in the cytosol. Lactoylglutathione lyase (EC 4.4.1.5), encoded by B7R87_RS14260.
- H2O + (R)-S-Lactoylglutathione → Reduced glutathione + H+ + D-Lactate in the cytosol. Hydroxyacylglutathione hydrolase (EC 3.1.2.6), encoded by B7R87_RS17890 or B7R87_RS05045.